A KEGG organism pathway
Organism: Buchnera aphidicola JF99 (Acyrthosiphon pisum) (Prokaryotes > Bacteria > Enterobacteria > Buchnera)
The steps and any description are KEGG's general ones. This genome's genes are matched to them by orthology.

## Genes
  dnaA (CWS_00060): chromosomal replication initiator protein [K02313]
  CWS_02130: carbon storage regulator [K03563]
  CWS_01205: serine endoprotease [K04771; EC 3.4.21.107]
  CWS_01875: outer membrane pore protein F [K09476]

This pathway is Two-component system - Buchnera aphidicola JF99 (Acyrthosiphon pisum).
KEGG pathway bajc02020
Class: Environmental Information Processing > Signal transduction
